Biosynthesis of cofactors - Aerococcus urinaeequi
KEGG pathway aui01240
Organism: Aerococcus urinaeequi (Prokaryotes > Bacteria > Bacilli > Aerococcus)
Derived from the reference map by orthology, which does not show that the pathway is active here.
Class: Pathway map

Tetrahydrofolate biosynthesis, GTP => THF (module M00126, complete in this genome):
(1) GTP => Formamidopyrimidine nucleoside triphosphate. GTP + H2O <=> Formamidopyrimidine nucleoside triphosphate (R00428, EC 3.5.4.16). Catalysed by GTP cyclohydrolase IA: APT62_07110.
(2) Formamidopyrimidine nucleoside triphosphate => 2,5-Diaminopyrimidine nucleoside triphosphate. Formamidopyrimidine nucleoside triphosphate + H2O <=> 2,5-Diaminopyrimidine nucleoside triphosphate + Formate (R05046, EC 3.5.4.16). Catalysed by GTP cyclohydrolase IA: APT62_07110.
(3) 2,5-Diaminopyrimidine nucleoside triphosphate <=> 2,5-Diamino-6-(5'-triphosphoryl-3',4'-trihydroxy-2'-oxopentyl)-amino-4-oxopyrimidine (R05048, EC 3.5.4.16). Catalysed by GTP cyclohydrolase IA: APT62_07110.
(4) 2,5-Diamino-6-(5'-triphosphoryl-3',4'-trihydroxy-2'-oxopentyl)-amino-4-oxopyrimidine => 7,8-Dihydroneopterin 3'-triphosphate. 7,8-Dihydroneopterin 3'-triphosphate + H2O <=> 2,5-Diamino-6-(5'-triphosphoryl-3',4'-trihydroxy-2'-oxopentyl)-amino-4-oxopyrimidine (R04639, EC 3.5.4.16). Catalysed by GTP cyclohydrolase IA: APT62_07110.
(5) 7,8-Dihydroneopterin 3'-triphosphate => Dihydroneopterin phosphate. Reaction R04638. No gene is listed for this step.
(6) Dihydroneopterin phosphate => 7,8-Dihydroneopterin. Reaction R04621. No gene is listed for this step.
* Alternative to steps 5-6: 7,8-Dihydroneopterin 3'-triphosphate => 7,8-Dihydroneopterin. 7,8-Dihydroneopterin 3'-triphosphate + 3 H2O <=> 7,8-Dihydroneopterin + 3 Orthophosphate (R04620, EC 3.1.3.1). Catalysed by alkaline phosphatase: APT62_07150.
(7) 7,8-Dihydroneopterin => 6-(Hydroxymethyl)-7,8-dihydropterin. 7,8-Dihydroneopterin <=> Glycolaldehyde + 6-(Hydroxymethyl)-7,8-dihydropterin (R03504, EC 4.1.2.25). Catalysed by 7,8-dihydroneopterin aldolase/epimerase/oxygenase: APT62_07100.
(8) 6-(Hydroxymethyl)-7,8-dihydropterin => 6-Hydroxymethyl-7,8-dihydropterin diphosphate. ATP + 6-(Hydroxymethyl)-7,8-dihydropterin <=> AMP + 6-Hydroxymethyl-7,8-dihydropterin diphosphate (R03503, EC 2.7.6.3). Catalysed by 2-amino-4-hydroxy-6-hydroxymethyldihydropteridine diphosphokinase: APT62_07095.
(9) From the product of step 7: 6-(Hydroxymethyl)-7,8-dihydropterin => Dihydropteroate. 6-(Hydroxymethyl)-7,8-dihydropterin + 4-Aminobenzoate <=> Dihydropteroate + H2O (R03066, EC 2.5.1.15). Catalysed by dihydropteroate synthase: APT62_07105.
(10) From the product of step 8: 6-Hydroxymethyl-7,8-dihydropterin diphosphate => Dihydropteroate. 6-Hydroxymethyl-7,8-dihydropterin diphosphate + 4-Aminobenzoate <=> Diphosphate + Dihydropteroate (R03067, EC 2.5.1.15). Catalysed by dihydropteroate synthase: APT62_07105.
(11) Dihydropteroate => Dihydrofolate. ATP + Dihydropteroate + L-Glutamate <=> ADP + Orthophosphate + Dihydrofolate (R02237, EC 6.3.2.12, 6.3.2.17). Catalysed by dihydrofolate synthase / folylpolyglutamate synthase: APT62_03720, APT62_07115.
(12) Dihydrofolate <=> Tetrahydrofolate. Tetrahydrofolate + NAD+ <=> Dihydrofolate + NADH + H+ (R00936, EC 1.5.1.3). Catalysed by dihydrofolate reductase: APT62_04705. Alternatively: Tetrahydrofolate + NADP+ <=> Dihydrofolate + NADPH + H+ (R00939, EC 1.5.1.3). Catalysed by dihydrofolate reductase: APT62_04705.

Pyrimidine ribonucleotide biosynthesis, UMP => UDP/UTP,CDP/CTP (module M00052, complete in this genome):
(1) UMP <=> UDP. ATP + UMP <=> ADP + UDP (R00158, EC 2.7.4.22). Catalysed by uridylate kinase: pyrH (APT62_05545).
(2) UDP <=> UTP. ATP + UDP <=> ADP + UTP (R00156, EC 2.7.4.6). Catalysed by nucleoside-diphosphate kinase: APT62_06855.
(3) UTP => CTP. ATP + UTP + Ammonia <=> ADP + Orthophosphate + CTP (R00571, EC 6.3.4.2). Catalysed by CTP synthase: APT62_08710. Alternatively: ATP + UTP + L-Glutamine + H2O <=> ADP + Orthophosphate + CTP + L-Glutamate (R00573, EC 6.3.4.2). Catalysed by CTP synthase: APT62_08710.
(4) CTP <=> CDP. ATP + CDP <=> ADP + CTP (R00570, EC 2.7.4.6). Catalysed by nucleoside-diphosphate kinase: APT62_06855.

Coenzyme A biosynthesis, pantothenate => CoA (module M00120, complete in this genome):
(1) Pantothenate => D-4'-Phosphopantothenate. ATP + Pantothenate <=> ADP + D-4'-Phosphopantothenate (R03018, EC 2.7.1.33). Catalysed by type I pantothenate kinase: APT62_05805.
(2) D-4'-Phosphopantothenate => (R)-4'-Phosphopantothenoyl-L-cysteine. CTP + D-4'-Phosphopantothenate + L-Cysteine <=> CMP + Diphosphate + (R)-4'-Phosphopantothenoyl-L-cysteine (R04231, EC 6.3.2.5). Catalysed by phosphopantothenoylcysteine decarboxylase / phosphopantothenate---cysteine ligase: APT62_02610.
(3) (R)-4'-Phosphopantothenoyl-L-cysteine => Pantetheine 4'-phosphate. (R)-4'-Phosphopantothenoyl-L-cysteine <=> Pantetheine 4'-phosphate + CO2 (R03269, EC 4.1.1.36). Catalysed by phosphopantothenoylcysteine decarboxylase / phosphopantothenate---cysteine ligase: APT62_02610.
(4) Pantetheine 4'-phosphate => Dephospho-CoA. ATP + Pantetheine 4'-phosphate <=> Diphosphate + Dephospho-CoA (R03035, EC 2.7.7.3). Catalysed by pantetheine-phosphate adenylyltransferase: coaD (APT62_02770).
(5) Dephospho-CoA => CoA. ATP + Dephospho-CoA <=> ADP + CoA (R00130, EC 2.7.1.24). Catalysed by dephospho-CoA kinase: APT62_07030.

Adenine ribonucleotide biosynthesis, IMP => ADP,ATP (module M00049, complete in this genome):
(1) IMP => N6-(1,2-Dicarboxyethyl)-AMP. GTP + IMP + L-Aspartate <=> GDP + Orthophosphate + N6-(1,2-Dicarboxyethyl)-AMP (R01135, EC 6.3.4.4). Catalysed by adenylosuccinate synthase: APT62_09495.
(2) N6-(1,2-Dicarboxyethyl)-AMP => AMP. N6-(1,2-Dicarboxyethyl)-AMP <=> Fumarate + AMP (R01083, EC 4.3.2.2). Catalysed by adenylosuccinate lyase: APT62_02475.
(3) AMP => ADP. ATP + AMP <=> 2 ADP (R00127, EC 2.7.4.3). Catalysed by adenylate kinase: APT62_08175.
(4) ADP => ATP. ATP + NDP <=> ADP + Nucleoside triphosphate (R00331, EC 2.7.4.6). Catalysed by nucleoside-diphosphate kinase: APT62_06855.

C1-unit interconversion, prokaryotes (module M00140, complete in this genome):
(1) Tetrahydrofolate => 5,10-Methylenetetrahydrofolate. 5,10-Methylenetetrahydrofolate + Glycine + H2O <=> Tetrahydrofolate + L-Serine (R00945, EC 2.1.2.1). Catalysed by glycine hydroxymethyltransferase: glyA (APT62_04605).
(2) 5,10-Methylenetetrahydrofolate <=> 5,10-Methenyltetrahydrofolate. 5,10-Methylenetetrahydrofolate + NADP+ <=> 5,10-Methenyltetrahydrofolate + NADPH (R01220, EC 1.5.1.5). Catalysed by methylenetetrahydrofolate dehydrogenase (NADP+) / methenyltetrahydrofolate cyclohydrolase: APT62_04320.
(3) 5,10-Methenyltetrahydrofolate <=> 10-Formyltetrahydrofolate. 5,10-Methenyltetrahydrofolate + H2O <=> 10-Formyltetrahydrofolate + H+ (R01655, EC 3.5.4.9). Catalysed by methylenetetrahydrofolate dehydrogenase (NADP+) / methenyltetrahydrofolate cyclohydrolase: APT62_04320.
(4) 10-Formyltetrahydrofolate => Tetrahydrofolate. Tetrahydrofolate + Formate + ATP <=> ADP + Orthophosphate + 10-Formyltetrahydrofolate (R00943, EC 6.3.4.3). Catalysed by formate--tetrahydrofolate ligase: APT62_03730.

Riboflavin biosynthesis, plants and bacteria, GTP => riboflavin/FMN/FAD (module M00125, partly present):
(1) GTP => 2,5-Diamino-6-(5-phospho-D-ribosylamino)pyrimidin-4(3H)-one. GTP + 4 H2O <=> Formate + 2,5-Diamino-6-(5-phospho-D-ribosylamino)pyrimidin-4(3H)-one + 2 Orthophosphate (R00425, EC 3.5.4.25). Catalysed by 3,4-dihydroxy 2-butanone 4-phosphate synthase / GTP cyclohydrolase II: APT62_08030.
(2) 2,5-Diamino-6-(5-phospho-D-ribosylamino)pyrimidin-4(3H)-one => 5-Amino-6-(5'-phosphoribosylamino)uracil. 2,5-Diamino-6-(5-phospho-D-ribosylamino)pyrimidin-4(3H)-one + H2O <=> 5-Amino-6-(5'-phosphoribosylamino)uracil + Ammonia (R03459, EC 3.5.4.26). Catalysed by diaminohydroxyphosphoribosylaminopyrimidine deaminase / 5-amino-6-(5-phosphoribosylamino)uracil reductase: APT62_08040.
(3) 5-Amino-6-(5'-phosphoribosylamino)uracil => 5-Amino-6-(5'-phospho-D-ribitylamino)uracil. 5-Amino-6-(5'-phospho-D-ribitylamino)uracil + NADP+ <=> 5-Amino-6-(5'-phosphoribosylamino)uracil + NADPH + H+ (R03458, EC 1.1.1.193). Catalysed by diaminohydroxyphosphoribosylaminopyrimidine deaminase / 5-amino-6-(5-phosphoribosylamino)uracil reductase: APT62_08040.
(4) 5-Amino-6-(5'-phospho-D-ribitylamino)uracil => 5-Amino-6-(1-D-ribitylamino)uracil. Reaction R07280. No gene is listed for this step.
(5) New starting compound: D-Ribulose 5-phosphate => L-3,4-Dihydroxybutan-2-one 4-phosphate. D-Ribulose 5-phosphate <=> L-3,4-Dihydroxybutan-2-one 4-phosphate + Formate (R07281, EC 4.1.99.12). Catalysed by 3,4-dihydroxy 2-butanone 4-phosphate synthase / GTP cyclohydrolase II: APT62_08030.
(6) 5-Amino-6-(1-D-ribitylamino)uracil + L-3,4-Dihydroxybutan-2-one 4-phosphate => 6,7-Dimethyl-8-(D-ribityl)lumazine. 5-Amino-6-(1-D-ribitylamino)uracil + L-3,4-Dihydroxybutan-2-one 4-phosphate <=> 6,7-Dimethyl-8-(D-ribityl)lumazine + 2 H2O + Orthophosphate (R04457, EC 2.5.1.78). Catalysed by 6,7-dimethyl-8-ribityllumazine synthase: ribH (APT62_08025).
(7) 6,7-Dimethyl-8-(D-ribityl)lumazine => Riboflavin. 2 6,7-Dimethyl-8-(D-ribityl)lumazine <=> Riboflavin + 5-Amino-6-(1-D-ribitylamino)uracil (R00066, EC 2.5.1.9). Catalysed by riboflavin synthase: APT62_08035.
(8) Riboflavin => FMN. ATP + Riboflavin <=> ADP + FMN (R00549, EC 2.7.1.26). Catalysed by riboflavin kinase / FMN adenylyltransferase: APT62_04625.
(9) FMN => FAD. ATP + FMN <=> Diphosphate + FAD (R00161, EC 2.7.7.2). Catalysed by riboflavin kinase / FMN adenylyltransferase: APT62_04625.

De novo pyrimidine biosynthesis, glutamine (+ PRPP) => UMP (module M00051, partly present):
(1) L-Glutamine => Carbamoyl phosphate. 2 ATP + L-Glutamine + HCO3- + H2O <=> 2 ADP + Orthophosphate + L-Glutamate + Carbamoyl phosphate (R00575, EC 6.3.5.5). Catalysed by carbamoyl-phosphate synthase large subunit: APT62_05680.
(2) Carbamoyl phosphate => N-Carbamoyl-L-aspartate. Carbamoyl phosphate + L-Aspartate <=> Orthophosphate + N-Carbamoyl-L-aspartate (R01397, EC 2.1.3.2). Catalysed by aspartate carbamoyltransferase catalytic subunit: APT62_05155.
(3) N-Carbamoyl-L-aspartate => (S)-Dihydroorotate. (S)-Dihydroorotate + H2O <=> N-Carbamoyl-L-aspartate (R01993, EC 3.5.2.3). Catalysed by dihydroorotase: APT62_05150.
(4) (S)-Dihydroorotate => Orotate. (S)-Dihydroorotate + NAD+ <=> Orotate + H+ + NADH (R01869, EC 1.3.1.14). Catalysed by dihydroorotate dehydrogenase (NAD+) catalytic subunit: APT62_05145.
(5) Orotate + 5-Phospho-alpha-D-ribose 1-diphosphate => Orotidine 5'-phosphate. Orotidine 5'-phosphate + Diphosphate <=> Orotate + 5-Phospho-alpha-D-ribose 1-diphosphate (R01870, EC 2.4.2.10). Catalysed by orotate phosphoribosyltransferase: APT62_08675.
(6) Orotidine 5'-phosphate => UMP. Orotidine 5'-phosphate <=> UMP + CO2 (R00965, EC 4.1.1.23). Catalysed by orotidine-5'-phosphate decarboxylase: APT62_08680.

Pimeloyl-ACP biosynthesis, BioC-BioH pathway, malonyl-ACP => pimeloyl-ACP (module M00572, partly present):
(1) Malonyl-[acyl-carrier protein] => Malonyl-[acp] methyl ester. Reaction R09543. No gene is listed for this step.
(2) Malonyl-[acp] methyl ester => 3-Ketoglutaryl-[acp] methyl ester. Malonyl-[acp] methyl ester + Malonyl-[acyl-carrier protein] <=> 3-Ketoglutaryl-[acp] methyl ester + CO2 + Acyl-carrier protein (R10115, EC 2.3.1.179). Catalysed by 3-oxoacyl-[acyl-carrier-protein] synthase II: APT62_05265.
(3) 3-Ketoglutaryl-[acp] methyl ester => 3-Hydroxyglutaryl-[acp] methyl ester. 3-Ketoglutaryl-[acp] methyl ester + NADPH + H+ <=> 3-Hydroxyglutaryl-[acp] methyl ester + NADP+ (R10116, EC 1.1.1.100). Catalysed by 3-oxoacyl-[acyl-carrier protein] reductase: APT62_00550, APT62_05270, APT62_07730.
(4) 3-Hydroxyglutaryl-[acp] methyl ester => Enoylglutaryl-[acp] methyl ester. 3-Hydroxyglutaryl-[acp] methyl ester <=> Enoylglutaryl-[acp] methyl ester + H2O (R10117, EC 4.2.1.59). Catalysed by 3-hydroxyacyl-[acyl-carrier-protein] dehydratase: APT62_05255.
(5) Enoylglutaryl-[acp] methyl ester => Glutaryl-[acp] methyl ester. Reaction R10118. No gene is listed for this step.
(6) Glutaryl-[acp] methyl ester => 3-Ketopimeloyl-[acp] methyl ester. Glutaryl-[acp] methyl ester + Malonyl-[acyl-carrier protein] <=> 3-Ketopimeloyl-[acp] methyl ester + CO2 + Acyl-carrier protein (R10119, EC 2.3.1.179). Catalysed by 3-oxoacyl-[acyl-carrier-protein] synthase II: APT62_05265.
(7) 3-Ketopimeloyl-[acp] methyl ester => 3-Hydroxypimeloyl-[acp] methyl ester. 3-Ketopimeloyl-[acp] methyl ester + NADPH + H+ <=> 3-Hydroxypimeloyl-[acp] methyl ester + NADP+ (R10120, EC 1.1.1.100). Catalysed by 3-oxoacyl-[acyl-carrier protein] reductase: APT62_00550, APT62_05270, APT62_07730.
(8) 3-Hydroxypimeloyl-[acp] methyl ester => Enoylpimeloyl-[acp] methyl ester. 3-Hydroxypimeloyl-[acp] methyl ester <=> Enoylpimeloyl-[acp] methyl ester + H2O (R10121, EC 4.2.1.59). Catalysed by 3-hydroxyacyl-[acyl-carrier-protein] dehydratase: APT62_05255.
(9) Enoylpimeloyl-[acp] methyl ester => Pimeloyl-[acyl-carrier protein] methyl ester. Reaction R10122. No gene is listed for this step.
(10) Pimeloyl-[acyl-carrier protein] methyl ester => Pimeloyl-[acyl-carrier protein]. Reaction R09725. No gene is listed for this step.

Further reactions:
* L-Glutamate => L-Glutamyl-tRNA(Glu). tRNA(Glu) + L-Glutamate + ATP <=> L-Glutamyl-tRNA(Glu) + Diphosphate + AMP (R05578, EC 6.1.1.24). Catalysed by nondiscriminating glutamyl-tRNA synthetase: APT62_09200.
* Adenylyl-[sulfur-carrier protein] => Thiocarboxy-[sulfur-carrier protein]. [Enzyme]-S-sulfanylcysteine + Adenylyl-[sulfur-carrier protein] + Reduced acceptor <=> AMP + Thiocarboxy-[sulfur-carrier protein] + [Enzyme]-cysteine + Acceptor (R07461, EC 2.8.1.4). Catalysed by tRNA uracil 4-sulfurtransferase: APT62_06595.
* 4-Amino-2-methyl-5-(phosphooxymethyl)pyrimidine => 4-Amino-5-hydroxymethyl-2-methylpyrimidine diphosphate. ATP + 4-Amino-2-methyl-5-(phosphooxymethyl)pyrimidine <=> ADP + 4-Amino-5-hydroxymethyl-2-methylpyrimidine diphosphate (R04509, EC 2.7.4.7). Catalysed by hydroxymethylpyrimidine/phosphomethylpyrimidine kinase: APT62_07945.
* 4-Amino-5-hydroxymethyl-2-methylpyrimidine diphosphate + 2-(2-Carboxy-4-methylthiazol-5-yl)ethyl phosphate => Thiamin monophosphate. 4-Amino-5-hydroxymethyl-2-methylpyrimidine diphosphate + 2-(2-Carboxy-4-methylthiazol-5-yl)ethyl phosphate <=> Thiamin monophosphate + Diphosphate + CO2 (R10712, EC 2.5.1.3). Catalysed by thiamine-phosphate pyrophosphorylase: APT62_07950.
* Nicotinate D-ribonucleotide => Deamino-NAD+. ATP + Nicotinate D-ribonucleotide <=> Diphosphate + Deamino-NAD+ (R03005, EC 2.7.7.18). Catalysed by nicotinate-nucleotide adenylyltransferase: nadD (APT62_06765).
* Deamino-NAD+ => NAD+. ATP + Deamino-NAD+ + Ammonia <=> AMP + Diphosphate + NAD+ (R00189, EC 6.3.1.5). Catalysed by NAD+ synthase: APT62_01120.
* D-Fructose 6-phosphate => D-Mannose 6-phosphate. D-Mannose 6-phosphate <=> D-Fructose 6-phosphate (R00772, EC 5.3.1.8). Catalysed by mannose-6-phosphate isomerase: APT62_09290.
* D-Glucose 1-phosphate => UDP-glucose. UTP + D-Glucose 1-phosphate <=> Diphosphate + UDP-glucose (R00289, EC 2.7.7.9). Catalysed by UTP--glucose-1-phosphate uridylyltransferase: APT62_01270, APT62_07155.
* UDP-glucose => UDP-glucuronate. UDP-glucose + H2O + 2 NAD+ <=> UDP-glucuronate + 2 NADH + 2 H+ (R00286, EC 1.1.1.22). Catalysed by UDPglucose 6-dehydrogenase: APT62_02245.
* 2-Oxo-3-hydroxy-4-phosphobutanoate <=> O-Phospho-4-hydroxy-L-threonine. O-Phospho-4-hydroxy-L-threonine + 2-Oxoglutarate <=> 2-Oxo-3-hydroxy-4-phosphobutanoate + L-Glutamate (R05085, EC 2.6.1.52). Catalysed by phosphoserine aminotransferase: APT62_03260.
* Thiamin monophosphate => Thiamine. Thiamin monophosphate + H2O <=> Thiamine + Orthophosphate (R02135, EC 3.1.3.1). Catalysed by alkaline phosphatase: APT62_07150.
* Thiamine => Thiamin diphosphate. ATP + Thiamine <=> AMP + Thiamin diphosphate (R00619, EC 2.7.6.2). Catalysed by thiamine pyrophosphokinase: APT62_02890.
* L-Valine <=> 3-Methyl-2-oxobutanoic acid. L-Valine + 2-Oxoglutarate <=> 3-Methyl-2-oxobutanoic acid + L-Glutamate (R01214, EC 2.6.1.42). Catalysed by branched-chain amino acid aminotransferase: APT62_00035, APT62_04195, APT62_09400.
* 3-Aminopropanal => beta-Alanine. 3-Aminopropanal + NAD+ + H2O <=> beta-Alanine + NADH + H+ (R00904, EC 1.2.1.3). Catalysed by aldehyde dehydrogenase (NAD+): APT62_03390.
* Dihydrolipoylprotein => Enzyme N6-(dihydrolipoyl)lysine. Dihydrolipoylprotein + Lipoyl-carrier protein E2 <=> Glycine cleavage system H + Enzyme N6-(dihydrolipoyl)lysine (R12432, EC 2.3.1.204). Catalysed by lipoyl-[GcvH]:protein N-lipoyltransferase: APT62_08725.
* D-Ribose 5-phosphate + D-Glyceraldehyde 3-phosphate + L-Glutamine => Pyridoxal phosphate. D-Ribose 5-phosphate + D-Glyceraldehyde 3-phosphate + L-Glutamine <=> Pyridoxal phosphate + L-Glutamate + 3 H2O + Orthophosphate (R10089, EC 4.3.3.6). Catalysed by pyridoxal 5'-phosphate synthase pdxS subunit: APT62_01540.
* Phylloquinone => Phylloquinol. Phylloquinone + NADH + H+ <=> Phylloquinol + NAD+ (R03816, EC 1.6.5.2). Catalysed by NAD(P)H dehydrogenase (quinone): APT62_01555.
* GTP => 7,8-Dihydroneopterin 3'-triphosphate. GTP + H2O <=> 7,8-Dihydroneopterin 3'-triphosphate + Formate (R00424, EC 3.5.4.16). Catalysed by GTP cyclohydrolase IA: APT62_07110.
* 4-Methyl-5-(2-phosphooxyethyl)thiazole + 4-Amino-5-hydroxymethyl-2-methylpyrimidine diphosphate => Thiamin monophosphate. 4-Amino-5-hydroxymethyl-2-methylpyrimidine diphosphate + 4-Methyl-5-(2-phosphooxyethyl)thiazole <=> Diphosphate + Thiamin monophosphate (R03223, EC 2.5.1.3). Catalysed by thiamine-phosphate pyrophosphorylase: APT62_07950.
* Menaquinone => Menaquinol. Menaquinone + H+ + NADH <=> Menaquinol + NAD+ (R02964, EC 1.6.5.2). Catalysed by NAD(P)H dehydrogenase (quinone): APT62_01555.
* NAD+ => NADP+. ATP + NAD+ <=> ADP + NADP+ (R00104, EC 2.7.1.23). Catalysed by NAD+ kinase: APT62_06885.
* Dihydrofolate <=> Folate. Dihydrofolate + NAD+ <=> Folate + NADH + H+ (R02235, EC 1.5.1.3). Catalysed by dihydrofolate reductase: APT62_04705.
* Folate => Tetrahydrofolate. Tetrahydrofolate + 2 NAD+ <=> Folate + 2 NADH + 2 H+ (R00937, EC 1.5.1.3). Catalysed by dihydrofolate reductase: APT62_04705.
* Tetrahydrofolate <=> THF-L-glutamate. ATP + Tetrahydrofolate + L-Glutamate <=> ADP + Orthophosphate + THF-L-glutamate (R00942, EC 6.3.2.17). Catalysed by dihydrofolate synthase / folylpolyglutamate synthase: APT62_03720, APT62_07115.
* Folate => Tetrahydrofolate. Tetrahydrofolate + 2 NADP+ <=> Folate + 2 NADPH + 2 H+ (R00940, EC 1.5.1.3). Catalysed by dihydrofolate reductase: APT62_04705.
* Dihydrofolate <=> Folate. Dihydrofolate + NADP+ <=> Folate + NADPH + H+ (R02236, EC 1.5.1.3). Catalysed by dihydrofolate reductase: APT62_04705.
* UDP-glucuronate <=> UDP-D-galacturonate (R01385, EC 5.1.3.6). Catalysed by UDP-glucuronate 4-epimerase: APT62_03000.
* Thiamine => 5-(2-Hydroxyethyl)-4-methylthiazole + 4-Amino-5-hydroxymethyl-2-methylpyrimidine. Thiamine + H2O <=> 4-Amino-5-hydroxymethyl-2-methylpyrimidine + 5-(2-Hydroxyethyl)-4-methylthiazole + H+ (R02133, EC 3.5.99.2). Catalysed by thiaminase (transcriptional activator TenA): APT62_09460.
* 4-Amino-5-hydroxymethyl-2-methylpyrimidine => 4-Amino-2-methyl-5-(phosphooxymethyl)pyrimidine. ATP + 4-Amino-5-hydroxymethyl-2-methylpyrimidine <=> ADP + 4-Amino-2-methyl-5-(phosphooxymethyl)pyrimidine (R03471, EC 2.7.1.49). Catalysed by hydroxymethylpyrimidine/phosphomethylpyrimidine kinase: APT62_07945.
* 5-(2-Hydroxyethyl)-4-methylthiazole => 4-Methyl-5-(2-phosphooxyethyl)thiazole. ATP + 5-(2-Hydroxyethyl)-4-methylthiazole <=> ADP + 4-Methyl-5-(2-phosphooxyethyl)thiazole (R04448, EC 2.7.1.50). Catalysed by hydroxyethylthiazole kinase: APT62_07955.
* Enzyme N6-(dihydrolipoyl)lysine <=> Enzyme N6-(lipoyl)lysine. Enzyme N6-(dihydrolipoyl)lysine + NAD+ <=> Enzyme N6-(lipoyl)lysine + NADH + H+ (R07618, EC 1.8.1.4). Catalysed by dihydrolipoyl dehydrogenase: APT62_02635.
* Pyridoxal <=> Pyridoxal phosphate. ATP + Pyridoxal <=> ADP + Pyridoxal phosphate (R00174, EC 2.7.1.35). Catalysed by pyridoxine kinase: APT62_03780.
* L-Methionine => S-Adenosyl-L-methionine. Orthophosphate + Diphosphate + S-Adenosyl-L-methionine <=> ATP + L-Methionine + H2O (R00177, EC 2.5.1.6). Catalysed by S-adenosylmethionine synthetase: APT62_08880.
* Nicotinate => Nicotinate D-ribonucleotide. Nicotinate D-ribonucleotide + Diphosphate + ADP + Orthophosphate <=> Nicotinate + 5-Phospho-alpha-D-ribose 1-diphosphate + ATP + H2O + H+ (R01724, EC 6.3.4.21). Catalysed by nicotinate phosphoribosyltransferase: APT62_01115.
* Pyridoxine <=> Pyridoxine phosphate. ATP + Pyridoxine <=> ADP + Pyridoxine phosphate (R01909, EC 2.7.1.35). Catalysed by pyridoxine kinase: APT62_03780.
* L-Cysteine => [Enzyme]-S-sulfanylcysteine. [Enzyme]-cysteine + L-Cysteine <=> [Enzyme]-S-sulfanylcysteine + L-Alanine (R07460, EC 2.8.1.7). Catalysed by cysteine desulfurase: APT62_05950, APT62_06600.
* Octanoic acid => [Lipoyl-carrier protein E2]-N6-octanoyl-L-lysine. ATP + Octanoic acid + Lipoyl-carrier protein E2 <=> [Lipoyl-carrier protein E2]-N6-octanoyl-L-lysine + AMP + Diphosphate (R12429, EC 6.3.1.20). Catalysed by lipoate---protein ligase: APT62_01995, APT62_06930.
* 7,8-Dihydrobiopterin => Tetrahydrobiopterin. Tetrahydrobiopterin + NADP+ <=> 7,8-Dihydrobiopterin + NADPH + H+ (R11765, EC 1.5.1.3). Catalysed by dihydrofolate reductase: APT62_04705.
* THF-polyglutamate <=> THF-polyglutamate. ATP + THF-polyglutamate(n) + L-Glutamate <=> ADP + Orthophosphate + THF-polyglutamate(n+1) (R04241, EC 6.3.2.17). Catalysed by dihydrofolate synthase / folylpolyglutamate synthase: APT62_03720, APT62_07115.

Modules complete in this genome:
* Tetrahydrofolate biosynthesis, GTP => THF (M00126)
* Adenine ribonucleotide biosynthesis, IMP => ADP,ATP (M00049)
* Pyrimidine ribonucleotide biosynthesis, UMP => UDP/UTP,CDP/CTP (M00052)
* C1-unit interconversion, prokaryotes (M00140)
* Coenzyme A biosynthesis, pantothenate => CoA (M00120)
